Path2Models BMID000000140291: Sphingolipid metabolism
Organism: Bacillus cereus (strain ATCC 14579 / DSM 31)
3 reactions and 2 genes.
The model assigns no subsystems; reactions are grouped by the KEGG pathway of their KEGG reaction, so a group may be only a fragment of its pathway. Arrows are two-way because the pipeline did not curate directions.

1. CDP-choline:N-acylsphingosine cholinephosphotransferase, EC 2.7.8.3
   H(+) + CMP + N-acyl-sphingosylphosphocholine ⇌ N-acylsphingosine + CDP-choline(1-)  (intracellular)
   Genes: BC0671

2. Sphingomyelin cholinephosphohydrolase, EC 3.1.4.12, 3.1.4.3
   H2O + N-acyl-sphingosylphosphocholine ⇌ H(+) + N-acylsphingosine + choline phosphate  (intracellular)
   Genes: BC0671 or MetaCyc_GJEU_672_MONOMER

3. ceramide:phosphatidylcholine cholinephosphotransferase, EC 2.7.8.27, 2.7.8.3
   N-acylsphingosine + a 1,2-diacyl-sn-glycero-3-phosphocholine ⇌ N-acyl-sphingosylphosphocholine + 1,2-diacyl-sn-glycerol  (intracellular)
   Genes: BC0671